One carbon pool by folate - Flavobacteriaceae bacterium 3519-10
KEGG pathway fba00670
Organism: Flavobacteriaceae bacterium 3519-10 (Prokaryotes > Bacteria > Bacteroidota > unclassified Flavobacteriaceae)
Projected from a reference pathway through KEGG orthologs, so not all of it need apply to this organism.
Class: Metabolism > Metabolism of cofactors and vitamins

Cysteine biosynthesis, homocysteine + serine => cysteine (module M00338, complete in this genome)
1) L-Serine + L-Homocysteine => L-Cystathionine. L-Serine + L-Homocysteine <=> L-Cystathionine + H2O (R01290, EC 4.2.1.22). Catalysed by cystathionine beta-synthase: FIC_00717, FIC_01300.
2) L-Cystathionine => L-Cysteine. L-Cystathionine + H2O <=> L-Cysteine + Ammonia + 2-Oxobutanoate (R01001, EC 4.4.1.1). Catalysed by cystathionine gamma-lyase: FIC_01791.

Methionine degradation (module M00035, partly present)
1) L-Methionine => S-Adenosyl-L-methionine. Orthophosphate + Diphosphate + S-Adenosyl-L-methionine <=> ATP + L-Methionine + H2O (R00177, EC 2.5.1.6). Catalysed by S-adenosylmethionine synthetase: FIC_00170.
2) S-Adenosyl-L-methionine => S-Adenosyl-L-homocysteine. Reaction R04858. No gene is listed for this step.
3) S-Adenosyl-L-homocysteine => L-Homocysteine. S-Adenosyl-L-homocysteine + H2O <=> Adenosine + L-Homocysteine (R00192, EC 3.13.2.1). Catalysed by adenosylhomocysteinase: FIC_00564.
4) L-Serine + L-Homocysteine => L-Cystathionine. Reaction R01290 (FIC_00717, FIC_01300), as in step 1 of module M00338.

C1-unit interconversion, prokaryotes (module M00140, partly present)
1) Tetrahydrofolate <=> 5,10-Methylenetetrahydrofolate. 5,10-Methylenetetrahydrofolate + Glycine + H2O <=> Tetrahydrofolate + L-Serine (R00945, EC 2.1.2.1). Catalysed by glycine hydroxymethyltransferase: FIC_00321.
2) 5,10-Methylenetetrahydrofolate <=> 5,10-Methenyltetrahydrofolate. 5,10-Methylenetetrahydrofolate + NADP+ <=> 5,10-Methenyltetrahydrofolate + NADPH (R01220, EC 1.5.1.5). Catalysed by methylenetetrahydrofolate dehydrogenase (NADP+) / methenyltetrahydrofolate cyclohydrolase: FIC_00126.
3) 5,10-Methenyltetrahydrofolate <=> 10-Formyltetrahydrofolate. 5,10-Methenyltetrahydrofolate + H2O <=> 10-Formyltetrahydrofolate + H+ (R01655, EC 3.5.4.9). Catalysed by methylenetetrahydrofolate dehydrogenase (NADP+) / methenyltetrahydrofolate cyclohydrolase: FIC_00126.
4) 10-Formyltetrahydrofolate <=> Tetrahydrofolate. Reaction R00943. No gene is listed for this step.

Further reactions
* 5-Methyltetrahydrofolate <=> Tetrahydrofolate. 5-Methyltetrahydrofolate + L-Homocysteine <=> Tetrahydrofolate + L-Methionine (R00946, EC 2.1.1.13). Catalysed by 5-methyltetrahydrofolate--homocysteine methyltransferase: FIC_02051, FIC_02052.
* Tetrahydrofolate <=> 5,10-Methylenetetrahydrofolate. [Protein]-S8-aminomethyldihydrolipoyllysine + Tetrahydrofolate <=> Dihydrolipoylprotein + 5,10-Methylenetetrahydrofolate + Ammonia (R04125, EC 2.1.2.10). Catalysed by glycine cleavage system T protein (aminomethyltransferase): FIC_00521.
* 5,10-Methylenetetrahydrofolate <=> Dihydrofolate. dUMP + 5,10-Methylenetetrahydrofolate <=> Dihydrofolate + dTMP (R02101, EC 2.1.1.45). Catalysed by thymidylate synthase: FIC_01771.
* Dihydrofolate <=> Tetrahydrofolate. Tetrahydrofolate + NAD+ <=> Dihydrofolate + NADH + H+ (R00936, EC 1.5.1.3). Catalysed by dihydrofolate reductase: FIC_02181.
* Dihydrofolate <=> Tetrahydrofolate. Tetrahydrofolate + NADP+ <=> Dihydrofolate + NADPH + H+ (R00939, EC 1.5.1.3). Catalysed by dihydrofolate reductase: FIC_02181.
* 5,10-Methylenetetrahydrofolate => 5-Methyltetrahydrofolate. 5-Methyltetrahydrofolate + NAD+ <=> 5,10-Methylenetetrahydrofolate + NADH + H+ (R07168, EC 1.5.1.54). Catalysed by methylenetetrahydrofolate reductase (NADH): FIC_02050.
* 5,10-Methenyltetrahydrofolate => Folinic acid. Folinic acid <=> 5,10-Methenyltetrahydrofolate + H2O (R02300, EC 2.1.2.10). Catalysed by glycine cleavage system T protein (aminomethyltransferase): FIC_00521.
* Folinic acid => 5,10-Methenyltetrahydrofolate. ATP + Folinic acid + H+ <=> ADP + Orthophosphate + 5,10-Methenyltetrahydrofolate (R02301, EC 6.3.3.2). Catalysed by 5-formyltetrahydrofolate cyclo-ligase: FIC_02041.
* 5,10-Methenyltetrahydrofolate => Tetrahydrofolate. 5'-Phosphoribosylglycinamide + 5,10-Methenyltetrahydrofolate + H2O <=> 5'-Phosphoribosyl-N-formylglycinamide + Tetrahydrofolate (R04326, EC 2.1.2.2). Catalysed by phosphoribosylglycinamide formyltransferase 1: FIC_00553.
* 10-Formyltetrahydrofolate <=> Tetrahydrofolate. 10-Formyltetrahydrofolate + 5'-Phosphoribosylglycinamide <=> Tetrahydrofolate + 5'-Phosphoribosyl-N-formylglycinamide (R04325, EC 2.1.2.2). Catalysed by phosphoribosylglycinamide formyltransferase 1: FIC_00553.
* 10-Formyltetrahydrofolate <=> Tetrahydrofolate. 10-Formyltetrahydrofolate + 1-(5'-Phosphoribosyl)-5-amino-4-imidazolecarboxamide <=> Tetrahydrofolate + 1-(5'-Phosphoribosyl)-5-formamido-4-imidazolecarboxamide (R04560, EC 2.1.2.3). Catalysed by phosphoribosylaminoimidazolecarboxamide formyltransferase / IMP cyclohydrolase: FIC_00554.
* Folate => Tetrahydrofolate. Tetrahydrofolate + 2 NAD+ <=> Folate + 2 NADH + 2 H+ (R00937, EC 1.5.1.3). Catalysed by dihydrofolate reductase: FIC_02181.
* Folate => Tetrahydrofolate. Tetrahydrofolate + 2 NADP+ <=> Folate + 2 NADPH + 2 H+ (R00940, EC 1.5.1.3). Catalysed by dihydrofolate reductase: FIC_02181.
* Folate <=> Dihydrofolate. Dihydrofolate + NAD+ <=> Folate + NADH + H+ (R02235, EC 1.5.1.3). Catalysed by dihydrofolate reductase: FIC_02181.
* Folate <=> Dihydrofolate. Dihydrofolate + NADP+ <=> Folate + NADPH + H+ (R02236, EC 1.5.1.3). Catalysed by dihydrofolate reductase: FIC_02181.

Other genes on the map
* FIC_00985: Glycine dehydrogenase [decarboxylating] (glycine cleavage system P protein) [K00281; EC 1.4.4.2]
* FIC_01048: Dihydrolipoamide dehydrogenase of branched-chain alpha-keto acid dehydrogenase [K00382; EC 1.8.1.4]
* FIC_01592: Dihydrolipoamide dehydrogenase of 2-oxoglutarate dehydrogenase [K00382; EC 1.8.1.4]
* FIC_02072: Glycine cleavage system H protein [K02437]

Modules complete in this genome
* Cysteine biosynthesis, homocysteine + serine => cysteine (M00338)
* Glycine cleavage system (M00621)
